Diaphorobacter-nitroreducens (paromita98/RECONSTRUCTION-OF-GENOME-SCALE-METABOLIC-MODEL): sterculate biosynthesis
Organism: Diaphorobacter nitroreducens
5 reactions.

1. S-Adenosyl-L-methionine:unsaturated-phospholipid methyltransferase (cyclizing), EC 2.1.1.79
   S-Adenosyl-L-methionine + Phospholipid olefinic fatty acid → H+ + S-Adenosyl-homocysteine + Phospholipid cyclopropane fatty acid  (cytosol)

2. cyclopropane fatty acid synthase (Phosphatidylethanolamine, n-C16:0), EC 2.1.1.79
   2 S-Adenosyl-L-methionine + phosphatidylethanolamine dihexadec-9enoyl → 3 H+ + 2 S-Adenosyl-homocysteine + cyclopropane phosphatidylethanolamine dihexadec-9,10-cyclo-anoyl  (cytosol)

3. cyclopropane fatty acid synthase (Phosphatidylglycerol, n-C16:0), EC 2.1.1.79
   2 S-Adenosyl-L-methionine + Phosphatidylglycerol dihexadec-9-enoyl → 2 H+ + 2 S-Adenosyl-homocysteine + cyclopropane phosphatidylglycerol dihexadec-9,10-cyclo-anoyl  (cytosol)

4. cyclopropane fatty acid synthase (Phosphatidylethanolamine, n-C18:0), EC 2.1.1.79
   2 S-Adenosyl-L-methionine + phosphatidylethanolamine dioctadec-11-enoyl → 3 H+ + 2 S-Adenosyl-homocysteine + cyclopropane phosphatidylethanolamine dioctadec-11,12-cyclo-anoyl  (cytosol)

5. cyclopropane fatty acid synthase (Phosphatidylglycerol, n-C18:0), EC 2.1.1.79
   2 S-Adenosyl-L-methionine + Phosphatidylglycerol dioctadec-11-enoyl → 2 H+ + 2 S-Adenosyl-homocysteine + cyclopropane phosphatidylglycerol dioctadec-11,12-cyclo-anoyl  (cytosol)